AGORA2 Lactobacillus gasseri ATCC 33323: Drug metabolism
Organism: Lactobacillus gasseri ATCC 33323
3 reactions and 3 genes.
Reactions are grouped by the subsystem they have in other AGORA2 strains.

1. Chloramphenicol Microbiota nitroreduction (CAP_NR)
   Chloramphenicol + proton + Nicotinamide adenine dinucleotide phosphate - reduced ⇌ Water + Nicotinamide adenine dinucleotide phosphate + Nitrosochloramphenicol  (cytoplasm)
   Genes: 324831.13.1060.peg or 324831.13.551.peg or 324831.13.706.peg

2. Clonazepam Microbiota nitroreduction (CZP_NR)
   Clonazepam + 3 proton + 3 Nicotinamide adenine dinucleotide phosphate - reduced ⇌ 7-Aminoclonazepam + 2 Water + 3 Nicotinamide adenine dinucleotide phosphate  (cytoplasm)
   Genes: 324831.13.1060.peg or 324831.13.551.peg or 324831.13.706.peg

3. Nitrazepam Microbiota nitroreduction (NZP_NR)
   3 proton + 3 Nicotinamide adenine dinucleotide phosphate - reduced + Nitrazepam, Benzalin, Neozepam ⇌ 7-Amino Nitrozepam + 2 Water + 3 Nicotinamide adenine dinucleotide phosphate  (cytoplasm)
   Genes: 324831.13.1060.peg or 324831.13.551.peg or 324831.13.706.peg